One subsystem of 947033.5 (emmamglass/ProbioticsAndWomensHealth), a genome-scale metabolic model of Legionella steelei: 38 reactions.
The model file names no subsystems; reactions are grouped by the subsystem or pathway that their identifiers have in BiGG, VMH, KEGG or MetaCyc, so a group may be only a fragment of its pathway.

reaction | equation | compartment | EC | gene rule | PMID
Folate Transport (Plasma Membrane) | Folate [extracellular] ⇌ Folate [cytosol] | several | - | - | -
Cotransport of L-histidine and H+ | 2 H+ [extracellular] + 2 L-Histidine [extracellular] ⇌ 2 H+ [cytosol] + 2 L-Histidine [cytosol] | several | - | - | -
Light_rxn_2 | 3 Phosphate [extracellular] + 3 ADP [cytosol] + 14 H+ [extracellular] ⇌ 3 H2O [cytosol] + 3 ATP [cytosol] + 11 H+ [cytosol] | several | - | - | -
Light_rxn_1 | 2 NADPH [cytosol] + O2 [cytosol] + 14 H+ [cytosol] → 2 H2O [extracellular] + 2 NADP [cytosol] + 12 H+ [extracellular] | several | - | - | -
Cotransport of L-cysteine and H+ | 2 H+ [extracellular] + 2 L-Cysteine [extracellular] ⇌ 2 H+ [cytosol] + 2 L-Cysteine [cytosol] | several | - | - | -
Nonpolar-Amino-Acid-Transporting Atpase | L-Tryptophan [extracellular] + H2O [extracellular] + ATP [cytosol] → ADP [cytosol] + Phosphate [cytosol] + L-Tryptophan [cytosol] + H+ [cytosol] | several | 3.6.3.22 | - | -
Thiamine Transport Via Abc System | Thiamin [extracellular] + H2O [extracellular] + ATP [cytosol] → ADP [cytosol] + Phosphate [cytosol] + H+ [cytosol] + Thiamin [cytosol] | several | 7.6.2.p | - | -
Phosphate-Transporting Atpase | H2O [extracellular] + Phosphate [extracellular] + ATP [cytosol] → ADP [cytosol] + 2 Phosphate [cytosol] + H+ [cytosol] | several | 3.6.3.27, 3.A.1.7.-, 7.3.2.1 | - | -
Pyridoxine active transporter | Pyridoxol [extracellular] + H2O [cytosol] + ATP [cytosol] → ADP [cytosol] + Phosphate [cytosol] + H+ [cytosol] + Pyridoxol [cytosol] | several | - | - | -
Abc-Type Manganese Permease Complex | Mn2+ [extracellular] + H2O [extracellular] + ATP [cytosol] ⇌ Mn2+ [cytosol] + ADP [cytosol] + Phosphate [cytosol] + H+ [cytosol] | several | 3.6.3.35, 3.A.1.15.-, 7.2.2.c | - | -
Mg2+-Importing Atpase | Mg [extracellular] + H2O [extracellular] + ATP [cytosol] → ADP [cytosol] + Phosphate [cytosol] + H+ [cytosol] + Mg [cytosol] | several | 3.6.3.2, 7.2.2.m | - | -
TRANS-RXN-227.cm | Citrulline [extracellular] ⇌ Citrulline [cytosol] | several | - | - | -
Nonpolar-Amino-Acid-Transporting Atpase | L-Valine [extracellular] + H2O [extracellular] + ATP [cytosol] → ADP [cytosol] + Phosphate [cytosol] + H+ [cytosol] + L-Valine [cytosol] | several | 3.6.3.22 | - | -
adenosine transport via diffusion (extracellular to periplasm) | Adenosine [extracellular] ⇌ Adenosine [cytosol] | several | - | - | -
Chloride/Proton Antiport | 2 Cl- [extracellular] + H+ [extracellular] ⇌ H+ [cytosol] + 2 Cl- [cytosol] | several | - | - | -
JM_Cre_733 | Oxaloacetate [extracellular] + H+ [extracellular] + Citrate [extracellular] ⇌ Oxaloacetate [cytosol] + H+ [cytosol] + Citrate [cytosol] | several | - | - | -
Cotransport of L-methionine and H+ | 2 L-Methionine [extracellular] + 2 H+ [extracellular] ⇌ 2 L-Methionine [cytosol] + 2 H+ [cytosol] | several | - | - | -
Riboflavin permease | Riboflavin [extracellular] ⇌ Riboflavin [cytosol] | several | - | - | -
calcium efflux  via ABC system | Ca2+ [extracellular] + H2O [extracellular] + ATP [cytosol] ⇌ ADP [cytosol] + Phosphate [cytosol] + Ca2+ [cytosol] + H+ [cytosol] | several | 3.6.3.-, 3.6.3.8, 7.2.2.h | - | -
ATP phosphohydrolase (polar-amino-acid-importing) | H2O [extracellular] + ATP [cytosol] + L-Tyrosine [extracellular] → ADP [cytosol] + Phosphate [cytosol] + H+ [cytosol] + L-Tyrosine [cytosol] | several | 3.6.3.21 | - | -
Pantothenate transport via diffusion (extracellular to periplasm) | PAN [extracellular] ⇌ PAN [cytosol] | several | - | - | -
deoxycytidine transport via diffusion (extracellular to periplasm) | Deoxycytidine [extracellular] ⇌ Deoxycytidine [cytosol] | several | - | - | -
transport of malonate [extraorganism-cytosol](secondary symport) | Malonate [extracellular] + Na+ [extracellular] ⇌ Malonate [cytosol] + Na+ [cytosol] | several | - | - | -
Malonate transport via proton symport | 2 H+ [extracellular] + Malonate [extracellular] ⇌ 2 H+ [cytosol] + Malonate [cytosol] | several | - | - | -
Rxnbwi-115367.Ce | Co2+ [extracellular] + H2O [extracellular] + ATP [cytosol] ⇌ ADP [cytosol] + Phosphate [cytosol] + H+ [cytosol] + Co2+ [cytosol] | several | - | - | -
Cotransport of L-phenylalanine and H+ | 2 L-Phenylalanine [extracellular] + 2 H+ [extracellular] ⇌ 2 L-Phenylalanine [cytosol] + 2 H+ [cytosol] | several | - | - | -
Cotransport of L-leucine and H+ | 2 L-Leucine [extracellular] + 2 H+ [extracellular] ⇌ 2 H+ [cytosol] + 2 L-Leucine [cytosol] | several | - | - | -
Biotin ABC transporter | BIOT [extracellular] + H2O [extracellular] + ATP [cytosol] → ADP [cytosol] + Phosphate [cytosol] + H+ [cytosol] + BIOT [cytosol] | several | - | - | -
Cotransport of L-alanine and H+ | 2 L-Alanine [extracellular] + 2 H+ [extracellular] ⇌ 2 L-Alanine [cytosol] + 2 H+ [cytosol] | several | - | - | -
L-lysine transport via diffusion (extracellular to periplasm) | L-Lysine [extracellular] ⇌ L-Lysine [cytosol] | several | - | - | -
sodium independent glutamine/arginine exchange | L-Arginine [extracellular] + L-Glutamine [extracellular] ⇌ L-Arginine [cytosol] + L-Glutamine [cytosol] | several | - | - | -
L-asparate transport via proton symport (3 H) | L-Aspartate [extracellular] + 3 H+ [extracellular] ⇌ L-Aspartate [cytosol] + 3 H+ [cytosol] | several | - | - | -
L-Isoleucine Transport In Via Sodium Symport | L-Isoleucine [extracellular] + Na+ [extracellular] ⇌ L-Isoleucine [cytosol] + Na+ [cytosol] | several | - | - | -
L-threonine transport via diffusion (extracellular to periplasm) | L-Threonine [extracellular] ⇌ L-Threonine [cytosol] | several | - | - | -
Cotransport of L-glycine and H+ | 2 Glycine [extracellular] + 2 H+ [extracellular] ⇌ 2 Glycine [cytosol] + 2 H+ [cytosol] | several | - | - | -
- | L-Glutamate [extracellular] + L-Proline [extracellular] ⇌ L-Glutamate [cytosol] + L-Proline [cytosol] | several | - | - | -
Cotransport of L-serine and H+ | 2 L-Serine [extracellular] + 2 H+ [extracellular] ⇌ 2 L-Serine [cytosol] + 2 H+ [cytosol] | several | - | - | -
Asparagine/Na+ symporter | L-Asparagine [extracellular] + Na+ [extracellular] ⇌ L-Asparagine [cytosol] + Na+ [cytosol] | several | - | - | -

Subsystem: Transport